Results_151012_ethanol_0.25_iMM904_NADcorrected_1127_FTHFLm (tlawrence3/Tasmanian-Devil): Cofactor and Prosthetic Group Biosynthesis
Organism: Saccharomyces cerevisiae S288C
25 reactions and 17 genes.
The model file names no subsystems; reactions are grouped by the subsystem or pathway that their identifiers have in BiGG, VMH, KEGG or MetaCyc, so a group may be only a fragment of its pathway.

reaction | equation | compartment | EC | gene rule | PMID
R_CHRPL: Chorismate pyruvate lyase | chorismate => 4_Hydroxybenzoate + Pyruvate | cytosol | 4.1.3.40 | - | -
R_DHFS: Dihydrofolate synthase | ATP + Dihydropteroate + L_Glutamate => ADP + 7 8 Dihydrofolate + H + Phosphate | cytosol | 6.3.2.12, 6.3.2.17 | - | -
R_GTPCI: GTP cyclohydrolase I | GTP + H2O => 2 Amino 4 hydroxy 6 erythro 1 2 3 trihydroxypropyl dihydropteridine triphosphate + Formate + H | cytosol | 3.5.4.16 | FOL2 | -
R_DNTPPA: Dihydroneopterin triphosphate pyrophosphatase | 2 Amino 4 hydroxy 6 erythro 1 2 3 trihydroxypropyl dihydropteridine triphosphate + H2O => Dihydroneopterin_monophosphate + H + Diphosphate | cytosol | 3.6.1.67 | - | -
R_DNMPPA: Dihydroneopterin monophosphate dephosphorylase | Dihydroneopterin_monophosphate + H2O => Dihydroneopterin + Phosphate | cytosol | 3.6.1, 3.6.1.- | GET3 | -
R_IPDDI: Isopentenyl-diphosphate D-isomerase | Isopentenyl_diphosphate <=> Dimethylallyl_diphosphate | cytosol | 5.3.3.2 | IDI1 | -
R_DMATT: Dimethylallyltranstransferase | Dimethylallyl_diphosphate + Isopentenyl_diphosphate => Geranyl_diphosphate + Diphosphate | cytosol | 2.5.1.1 | ERG20 | -
R_GRTT: Geranyltranstransferase | Geranyl_diphosphate + Isopentenyl_diphosphate => Farnesyl_diphosphate + Diphosphate | cytosol | 2.5.1.10 | ERG20 | -
R_NADK: NAD kinase | ATP + NAD+ => ADP + H + NADP+ | cytosol | 2.7.1.23 | UTR1 or YEF1 or POS5 | -
R_NADPPPS: NADP phosphatase | H2O + NADP+ => NAD+ + Phosphate | cytosol | 3.1.3.-, 3.1.3.1, 3.1.3.2 | - | -
R_NMNAT: Nicotinamide-nucleotide adenylyltransferase | ATP + H + NMN => NAD+ + Diphosphate | cytosol | 2.7.7.1, 2.7.7.18 | NMA1 or NMA2 | -
R_PNTK: Pantothenate kinase | ATP + R Pantothenate => D 4 Phosphopantothenate + ADP + H | cytosol | 2.7.1.33 | CAB1 | -
R_PPNCL2: Phosphopantothenate-cysteine ligase | D 4 Phosphopantothenate + CTP + L_Cysteine => N R 4 Phosphopantothenoyl L cysteine + CMP + H + Diphosphate | cytosol | 6.3.2.5 | - | -
R_PPCDC: Phosphopantothenoylcysteine decarboxylase | N R 4 Phosphopantothenoyl L cysteine + H => CO2 + Pantetheine 4 phosphate | cytosol | 4.1.1.36 | - | -
R_PTPATi: Pantetheine-phosphate adenylyltransferase | ATP + H + Pantetheine 4 phosphate => Dephospho_CoA + Diphosphate | cytosol | 2.7.7.3 | - | -
R_DPCOAK: Dephospho-CoA kinase | ATP + Dephospho_CoA => ADP + Coenzyme_A + H | cytosol | 2.7.1.24 | - | -
R_PPBNGS: Porphobilinogen synthase | 2 5 Amino 4 oxopentanoate => 2 H2O + H + Porphobilinogen | cytosol | 4.2.1.24 | HEM2 | -
R_HMBS: Hydroxymethylbilane synthase | H2O + 4 Porphobilinogen => Hydroxymethylbilane + 4 Ammonium | cytosol | 2.5.1.61, 4.3.1.8 | HEM3 | -
R_UPP3S: Uroporphyrinogen-III synthase | Hydroxymethylbilane => H2O + Uroporphyrinogen_III | cytosol | 4.2.1.75 | HEM4 | -
R_UPPDC1: Uroporphyrinogen decarboxylase (uroporphyrinogen III) | 4 H + Uroporphyrinogen_III => 4 CO2 + Coproporphyrinogen_III | cytosol | 4.1.1.37 | HEM12 | -
R_CPPPGO: Coproporphyrinogen oxidase (O2 required) | Coproporphyrinogen_III + 2 H + O2 => 2 CO2 + 2 H2O + Protoporphyrinogen_IX | cytosol | 1.3.3.3 | HEM13 | -
R_RBFK: Riboflavin kinase | ATP + Riboflavin => ADP + FMN + H | cytosol | 2.7.1.26 | FMN1 | -
R_FMNAT: FMN adenylyltransferase | ATP + FMN + H => FAD + Diphosphate | cytosol | 2.7.7.2 | FAD1 | -
R_HYPOE: Hypothetical enyme | H2O + Pyridoxamine 5 phosphate => Phosphate + Pyridoxamine | cytosol | 3.1.3.74 | - | -
R_PYDAMK: Pyridoxamine kinase | ATP + Pyridoxamine => ADP + H + Pyridoxamine 5 phosphate | cytosol | 2.7.1.35 | - | -